Pyrimidine metabolism in Mycoplasma pneumoniae (strain ATCC 15531 / NBRC 14401 / NCTC 10119 / FH)
Subsystem of Path2Models BMID000000142750, a genome-scale metabolic model of Mycoplasma pneumoniae (strain ATCC 15531 / NBRC 14401 / NCTC 10119 / FH). It holds 40 reactions and 24 genes.
The model assigns no subsystems; reactions are grouped by the KEGG pathway of their KEGG reaction, so a group may be only a fragment of its pathway. Arrows are two-way because the pipeline did not curate directions.

1. ATP:UMP phosphotransferase (MNXR56029_i), EC 2.7.4.14, 2.7.4.22, 2.7.4.25, 2.7.4.4
   UDP + ADP <=> ATP + UMP(2-)  (intracellular)
   Genes: MPNE_0737 or MPNE_0556

2. UMP:diphosphate phospho-alpha-D-ribosyltransferase (MNXR56037_i), EC 2.4.2.9
   uracil + 5-phosphoribosyl diphosphate <=> diphosphate(3-) + UMP(2-)  (intracellular)
   Genes: MPNE_0036

3. UTP:RNA uridylyltransferase (MNXR59158_i), EC 2.7.7.48, 2.7.7.52, 2.7.7.6
   diphosphate(3-) + A 3'-phosphopolynucleotide <=> UTP (3-) + A 3'-phosphopolynucleotide  (intracellular)
   Genes: MPNE_0027 or MPNE_0220 or MPNE_0603 or MPNE_0604

4. CTP:RNA cytidylyltransferase (DNA-directed) (MNXR59157_i), EC 2.7.7.48, 2.7.7.6
   A 3'-phosphopolynucleotide + CTP(3-) <=> diphosphate(3-) + A 3'-phosphopolynucleotide  (intracellular)
   Genes: MPNE_0027 or MPNE_0220 or MPNE_0603 or MPNE_0604

5. Deoxycytidine triphosphate:DNA deoxynucleotidyltransferase (DNA-directed) (MNXR14584_i), EC 2.7.7.7
   diphosphate(3-) + DNA <=> dCTP(3-) + DNA  (intracellular)
   Genes: MPNE_0001 or MPNE_0008 or MPNE_0037 or MPNE_0440 or MPNE_0441 or MPNE_0523 or MPNE_0723

6. dCTP:uridine 5'-phosphotransferase (MNXR59354_i), EC 2.7.1.48
   2 H(+) + dCDP + UMP(2-) <=> uridine + dCTP(3-)  (intracellular)
   Genes: MPNE_0662

7. dCTP:cytidine 5'-phosphotransferase (MNXR59359_i), EC 2.7.1.48
   2 H(+) + CMP + dCDP <=> cytidine + dCTP(3-)  (intracellular)
   Genes: MPNE_0662

8. ATP:cytidine 5'-phosphotransferase (MNXR1376_i), EC 2.7.1.-, 2.7.1.48, 2.7.1.76
   H(+) + CMP + ADP <=> ATP + cytidine  (intracellular)
   Genes: MPNE_0662

9. UTP:cytidine 5'-phosphotransferase (MNXR59163_i), EC 2.7.1.48
   2 H(+) + UDP + CMP <=> UTP (3-) + cytidine  (intracellular)
   Genes: MPNE_0662

10. GTP:cytidine 5'-phosphotransferase (MNXR55181_i), EC 2.7.1.-, 2.7.1.48
   H(+) + cytidine + GTP <=> H(+) + GDP(2-) + CMP  (intracellular)
   Genes: MPNE_0662

11. GTP:uridine 5'-phosphotransferase (MNXR56043_i), EC 2.7.1.48
   H(+) + uridine + GTP <=> H(+) + GDP(2-) + UMP(2-)  (intracellular)
   Genes: MPNE_0662

12. ATP:uridine 5'-phosphotransferase (MNXR5306_i), EC 2.7.1.48
   H(+) + ADP + UMP(2-) <=> uridine + ATP  (intracellular)
   Genes: MPNE_0662

13. UTP:uridine 5'-phosphotransferase (MNXR59210_i), EC 2.7.1.48
   2 H(+) + UDP + UMP(2-) <=> UTP (3-) + uridine  (intracellular)
   Genes: MPNE_0662

14. ITP:uridine 5'-phosphotransferase (MNXR56044_i), EC 2.7.1.48
   2 H(+) + UMP(2-) + IDP <=> uridine + ITP(3-)  (intracellular)
   Genes: MPNE_0662

15. ITP:cytidine 5'-phosphotransferase (MNXR59209_i), EC 2.7.1.48
   2 H(+) + CMP + IDP <=> cytidine + ITP(3-)  (intracellular)
   Genes: MPNE_0662

16. dATP:cytidine 5'-phosphotransferase (MNXR59265_i), EC 2.7.1.48
   H(+) + CMP + dADP <=> dATP + cytidine  (intracellular)
   Genes: MPNE_0662

17. dGTP:cytidine 5'-phosphotransferase (MNXR59318_i), EC 2.7.1.48
   2 H(+) + CMP + dGDP <=> cytidine + dGTP(3-)  (intracellular)
   Genes: MPNE_0662

18. dTTP:cytidine 5'-phosphotransferase (MNXR59319_i), EC 2.7.1.48
   2 H(+) + dTDP + CMP <=> cytidine + dTTP(3-)  (intracellular)
   Genes: MPNE_0662

19. dUTP:cytidine 5'-phosphotransferase (MNXR59360_i), EC 2.7.1.48
   2 H(+) + CMP + dUDP <=> cytidine + dUTP(3-)  (intracellular)
   Genes: MPNE_0662

20. Cytidine aminohydrolase (MNXR1374_i), EC 3.5.4.5
   H(+) + H2O + cytidine <=> NH4(+) + uridine  (intracellular)
   Genes: MPNE_0075

21. Deoxycytidine aminohydrolase (MNXR1478_i), EC 3.5.4.14, 3.5.4.5
   H(+) + H2O + 2'-deoxycytidine <=> NH4(+) + 2'-deoxyuridine  (intracellular)
   Genes: MPNE_0075

22. ATP:deoxyuridine 5'-phosphotransferase (MNXR1812_i), EC 2.7.1.21, 2.7.1.76
   H(+) + dUMP + ADP <=> ATP + 2'-deoxyuridine  (intracellular)
   Genes: MPNE_0047

23. deoxyuridine:orthophosphate 2-deoxy-D-ribosyltransferase (MNXR1813_i), EC 2.4.2.1, 2.4.2.2, 2.4.2.23, 2.4.2.4
   2'-deoxyuridine + phosphate <=> uracil + 2-deoxy-alpha-D-ribose 1-phosphate(2-)  (intracellular)
   Genes: MPNE_0072

24. dATP:uridine 5'-phosphotransferase (MNXR59266_i), EC 2.7.1.48
   H(+) + dADP + UMP(2-) <=> dATP + uridine  (intracellular)
   Genes: MPNE_0662

25. dGTP:uridine 5'-phosphotransferase (MNXR59295_i), EC 2.7.1.48
   2 H(+) + dGDP + UMP(2-) <=> uridine + dGTP(3-)  (intracellular)
   Genes: MPNE_0662

26. dTTP:uridine 5'-phosphotransferase (MNXR59320_i), EC 2.7.1.48
   2 H(+) + dTDP + UMP(2-) <=> uridine + dTTP(3-)  (intracellular)
   Genes: MPNE_0662

27. deoxythymidine triphosphate:DNA deoxynucleotidyltransferase (DNA-directed) (MNXR14585_i), EC 2.7.7.7
   diphosphate(3-) + DNA <=> dTTP(3-) + DNA  (intracellular)
   Genes: MPNE_0001 or MPNE_0008 or MPNE_0037 or MPNE_0440 or MPNE_0441 or MPNE_0523 or MPNE_0723

28. dUTP:uridine 5'-phosphotransferase (MNXR59355_i), EC 2.7.1.48
   2 H(+) + dUDP + UMP(2-) <=> uridine + dUTP(3-)  (intracellular)
   Genes: MPNE_0662

29. Cytidine:orthophosphate alpha-D-ribosyltransferase (MNXR4547_i), EC 2.4.2.2
   cytidine + phosphate <=> alpha-D-ribose 1-phosphate(2-) + cytosine  (intracellular)
   Genes: MPNE_0074

30. Cytidine ribohydrolase (MNXR57736_i), EC 3.2.2.1, 3.2.2.3, 3.2.2.8
   H2O + cytidine <=> beta-D-ribose + cytosine  (intracellular)
   Genes: MPNE_0074

31. ATP:CMP phosphotransferase (MNXR55182_i), EC 2.7.4.14, 2.7.4.25, 2.7.4.3
   CDP + ADP <=> ATP + CMP  (intracellular)
   Genes: MPNE_0556

32. ATP:dTMP phosphotransferase (MNXR55303_i), EC 2.7.4.12, 2.7.4.9
   dTDP + ADP <=> dTMP + ATP  (intracellular)
   Genes: MPNE_0007

33. 5,10-Methylenetetrahydrofolate:dUMP C-methyltransferase (MNXR5095_i), EC 2.1.1.45
   (6R)-5,10-methylenetetrahydrofolate + dUMP <=> dTMP + dihydrofolate(2-)  (intracellular)
   Genes: MPNE_0373

34. ATP:thymidine 5'-phosphotransferase (MNXR5091_i), EC 2.7.1.21
   H(+) + dTMP + ADP <=> ATP + thymidine  (intracellular)
   Genes: MPNE_0047

35. 2'-Deoxyuridine 5'-diphosphate:oxidized-thioredoxin 2'-oxidoreductase (MNXR55892_i), EC 1.17.4.1
   thioredoxin + UDP <=> thioredoxin disulfide + H2O + dUDP  (intracellular)
   Genes: MPNE_0375 or MPNE_0377

36. ATP:dUMP phosphotransferase (MNXR56041_i), EC 2.7.4.14, 2.7.4.22, 2.7.4.25, 2.7.4.4, 2.7.4.9, 2.7.4.-
   dUDP + ADP <=> dUMP + ATP  (intracellular)
   Genes: MPNE_0007

37. NADPH:oxidized-thioredoxin oxidoreductase (MNXR5117_i), EC 1.6.4.5, 1.8.1.9
   H(+) + thioredoxin disulfide + NADPH <=> thioredoxin + NADP(+)  (intracellular)
   Genes: MPNE_0272

38. 2'-Deoxycytidine diphosphate:oxidized-thioredoxin 2'-oxidoreductase (MNXR55890_i), EC 1.17.4.1
   thioredoxin + CDP <=> thioredoxin disulfide + H2O + dCDP  (intracellular)
   Genes: MPNE_0375 or MPNE_0377

39. ATP:dCMP phosphotransferase (MNXR55188_i), EC 2.7.4.14, 2.7.4.25, 2.7.4.-
   dCDP + ADP <=> dCMP(2-) + ATP  (intracellular)
   Genes: MPNE_0556

40. dCDP nucleotidohydrolase (MNXR55753_i), EC 3.6.1.12, 3.6.1.15, 3.6.1.19, 3.6.1.6, 3.6.1.9
   H2O + dCDP <=> H(+) + dCMP(2-) + phosphate  (intracellular)
   Genes: MPNE_0556